One subsystem of Path2Models BMID000000140210, a genome-scale metabolic model of Streptomyces scabies (strain 87.22): 1 reaction and 1 gene.
The model assigns no subsystems; reactions are grouped by the KEGG pathway of their KEGG reaction, so a group may be only a fragment of its pathway. Arrows are two-way because the pipeline did not curate directions.

1. delta2-isopentenyl-diphosphate:tRNA isopentenyltransferase, EC 2.5.1.75, 2.5.1.8
   Dimethylallyl diphosphate + polynucleotide <-> diphosphate(3-) + tRNA containing 6-isopentenyladenosine  (intracellular)
   Genes: SCAB_24771

Subsystem: Zeatin biosynthesis